AGORA2 Citrobacter sp A1, a genome-scale metabolic model of Citrobacter sp A1: subsystems with one or two reactions

Carbon fixation pathways in prokaryotes
1. 3-Hydroxypropionyl-CoA hydro-lyase
   3-hydroxypropanoyl-CoA(4-) ⇌ H2O + acryloyl-CoA(4-)  (cytosol)
   Genes: WYG_RS07695 or WYG_RS07435

Aminobenzoate degradation
1. 4-Nitrophenyl phosphate phosphohydrolase, EC 3.1.3.1, 3.1.3.2, 3.1.3.41
   4-nitrophenyl phosphate(2-) + H2O → H+ + phosphate + 4-Hydroxynitrobenzene, p-Nitrophenol  (cytosol)
   Genes: WYG_RS18350
2. Acylamide aminohydrolase, EC 3.5.1.4
   Benzamide + H2O → benzoate + Ammonium  (cytosol)
   Genes: WYG_RS02330

Beta-alanine metabolism
1. Aminobutyraldehyde Dehydrogenase, EC 1.2.1.-, 1.2.1.19, 1.2.1.3
   4-Aminobutanal + H2O + NAD+ → 4-Aminobutanoate + 2 H+ + NADH  (cytosol)
   Genes: WYG_RS04970 or WYG_RS12055
2. Aspartate 1-Decarboxylase, EC 4.1.1.11, 4.1.1.15
   L-aspartate + H+ → beta-alanine + CO2  (cytosol)
   Genes: WYG_RS13700

Transport, extracellular
1. Benzamide diffusion extracellular to periplasm
   Benzamide [extracellular space] ⇌ Benzamide [periplasm]

Benzoate degradation
1. 4-carboxymuconolactone decarboxylase, EC 4.1.1.44
   2-Carboxy-2,5-dihydro-5-oxofuran-2-acetate + H+ → 5-Oxo-4,5-dihydrofuran-2-acetate + CO2  (cytosol)
   Genes: WYG_RS08170 or WYG_RS11730

Biosynthesis of siderophore group nonribosomal peptides
1. isochorismatase, EC 3.3.2.1
   H2O + Isochorismate → 2,3-Dihydro-2,3-dihydroxybenzoate + Pyruvate  (cytosol)
   Genes: WYG_RS22560
2. 2,3-dihydro-2,3-dihydroxybenzoate dehydrogenase, EC 1.3.1.28
   2,3-Dihydro-2,3-dihydroxybenzoate + NAD+ ⇌ 2,3-Dihydroxybenzoate + H+ + NADH  (cytosol)
   Genes: WYG_RS22555

Nucleotide sugar metabolism
1. Glucose-1-Phosphate Thymidylyltransferase, EC 2.7.7.24
   dTTP + D-Glucose 1-phosphate + H+ → dTDP-glucose(2-) + Diphosphate  (cytosol)
   Genes: WYG_RS07955
2. DTDPglucose 4, 6-Dehydratase, EC 4.2.1.46
   dTDP-glucose(2-) → dTDP-4-dehydro-6-deoxy-alpha-D-glucose(2-) + H2O  (cytosol)
   Genes: WYG_RS07960 or WYG_RS01530

Heparan sulfate degradation
1. B-galactosidase (Lactulose)
   H2O + Lactulose → D-Fructose + D-Galactose  (cytosol)
   Genes: 1173691.3.1133_12.peg

tRNA Charging
1. glutamyl-tRNA reductase, EC 1.2.1.70
   L-Glutamyl-tRNA(Glu) + H+ + NADPH → L-Glutamate 1-semialdehyde + NADP+ + tRNA (Glu)  (cytosol)
   Genes: WYG_RS10895
2. Glutamyl-tRNA synthetase, EC 6.1.1.17
   ATP + L-glutamate + tRNA (Glu) → AMP + L-Glutamyl-tRNA(Glu) + Diphosphate  (cytosol)
   Genes: WYG_RS08645

Miscellaneous
1. Carboxylic Acid Dissociation, EC 4.2.1.1
   CO2 + H2O ⇌ H+ + Bicarbonate  (cytosol)
   Genes: WYG_RS15745 or WYG_RS13675

Squalene and cholesterol synthesis
1. Isopentenyl-Diphosphate D-Isomerase, EC 5.3.3.2
   Isopentenyl diphosphate ⇌ Dimethylallyl diphosphate  (cytosol)
   Genes: WYG_RS16550

Nitrogen metabolism
1. nitric oxide dioxygenase, EC 1.14.12.17
   NADH + 2 Nitric oxide + 2 O2 → H+ + NAD+ + 2 Nitrate  (cytosol)
   Genes: WYG_RS23515
2. nitric oxide dioxygenase, EC 1.14.12.17
   NADPH + 2 Nitric oxide + 2 O2 → H+ + NADP+ + 2 Nitrate  (cytosol)
   Genes: WYG_RS23515

Oxidative phosphorylation
1. Inorganic Diphosphatase, EC 3.6.1.1
   H2O + Diphosphate → H+ + 2 phosphate  (cytosol)
   Genes: WYG_RS11935 or (WYG_RS12285 or WYG_RS09220)

Lipoate metabolism
1. RE1944, EC 2.3.1.65
   ATP + Lipoate ⇌ lipoyl-AMP(1-) + Diphosphate  (cytosol)
   Genes: WYG_RS12995 or WYG_RS13000

Selenoamino acid metabolism
1. Selenophosphate Synthase, EC 2.7.9.3
   ATP + H2O + Selenide → AMP + phosphate + Selenophosphate  (cytosol)
   Genes: WYG_RS19655